Path2Models BMID000000141816: Ethylbenzene degradation
Organism: Streptococcus suis (strain P1/7)
1 reaction and 1 gene.
The model assigns no subsystems; reactions are grouped by the KEGG pathway of their KEGG reaction, so a group may be only a fragment of its pathway. Arrows are two-way because the pipeline did not curate directions.

1. R05506, EC 2.3.1.-, 2.3.1.16
   CoA + 3-oxo-3-phenylpropionyl-CoA <-> acetyl-CoA(4-) + benzoyl-CoA  (intracellular)
   Genes: SSU0581